Pathway: Biosynthesis of secondary metabolites - Mycoplasma sp. SG1
KEGG pathway myp01110
Organism: Mycoplasma sp. SG1 (Prokaryotes > Bacteria > Mycoplasmatota > Mycoplasma)
Derived from the reference map by orthology, which does not show that the pathway is active here.
Only part of this genome's gene assignments is listed here.
Class: Pathway map

[Reactions]
Riboflavin <=> FMN. ATP + Riboflavin <=> ADP + FMN (R00549, EC 2.7.1.26). Catalysed by riboflavin kinase / FMN adenylyltransferase: JRW51_02645.
FMN <=> FAD. ATP + FMN <=> Diphosphate + FAD (R00161, EC 2.7.7.2). Catalysed by riboflavin kinase / FMN adenylyltransferase: JRW51_02645.
Anthraniloyl-CoA <=> 2-Methylquinolin-4-ol. Anthraniloyl-CoA + 2 Malonyl-CoA <=> 2-Methylquinolin-4-ol + 3 CO2 + 3 CoA (R12049, EC 2.3.1.-). Catalysed by acyl carrier protein: JRW51_02765.
L-Glutamine <=> Carbamoyl phosphate. 2 ATP + L-Glutamine + HCO3- + H2O <=> 2 ADP + Orthophosphate + L-Glutamate + Carbamoyl phosphate (R00575, EC 6.3.5.5). Catalysed by carbamoyl-phosphate synthase large subunit: carB (JRW51_00550); carbamoyl-phosphate synthase small subunit: carA (JRW51_00555).
Pyruvate <=> Phosphoenolpyruvate. ATP + Pyruvate <=> ADP + Phosphoenolpyruvate (R00200, EC 2.7.1.40). Catalysed by pyruvate kinase: pyk (JRW51_02520).
Pyruvate <=> Acetyl-CoA. 2 Reduced ferredoxin + Acetyl-CoA + CO2 + 2 H+ <=> 2 Oxidized ferredoxin + Pyruvate + CoA (R01196, EC 1.2.7.1). Catalysed by pyruvate-ferredoxin/flavodoxin oxidoreductase: nifJ (JRW51_00630).
2-Phospho-D-glycerate <=> Phosphoenolpyruvate. 2-Phospho-D-glycerate <=> Phosphoenolpyruvate + H2O (R00658, EC 4.2.1.11). Catalysed by enolase 1/2/3: eno (JRW51_00250).
2-Phospho-D-glycerate <=> 3-Phospho-D-glycerate (R01518, EC 5.4.2.12). Catalysed by 2,3-bisphosphoglycerate-independent phosphoglycerate mutase: gpmI (JRW51_01245).
Ammonia <=> L-Glutamine. L-Glutamine + H2O <=> L-Glutamate + Ammonia (R00256, EC 6.3.5.5). Catalysed by carbamoyl-phosphate synthase large subunit: carB; carbamoyl-phosphate synthase small subunit: carA.
ATP + Glycerol <=> ADP + sn-Glycerol 3-phosphate (R00847, EC 2.7.1.30). Catalysed by glycerol kinase: glpK (JRW51_02170).
D-Ribulose 5-phosphate <=> D-Xylulose 5-phosphate (R01529, EC 5.1.3.1). Catalysed by ribulose-phosphate 3-epimerase: JRW51_01735.
D-Glyceraldehyde 3-phosphate <=> Glycerone phosphate (R01015, EC 5.3.1.1). Catalysed by triosephosphate isomerase (TIM): tpiA (JRW51_01240).
D-Glyceraldehyde 3-phosphate <=> 3-Phospho-D-glyceroyl phosphate. D-Glyceraldehyde 3-phosphate + Orthophosphate + NAD+ <=> 3-Phospho-D-glyceroyl phosphate + NADH + H+ (R01061, EC 1.2.1.12). Catalysed by glyceraldehyde 3-phosphate dehydrogenase (phosphorylating): gap (JRW51_01230).
D-Fructose 6-phosphate <=> D-Fructose 1,6-bisphosphate. D-Fructose 1,6-bisphosphate + H2O <=> D-Fructose 6-phosphate + Orthophosphate (R00762, EC 3.1.3.11). Catalysed by fructose-1,6-bisphosphatase II: JRW51_00755.
Agmatine <=> N-Carbamoylputrescine. Agmatine + H2O <=> N-Carbamoylputrescine + Ammonia (R01416, EC 3.5.3.12). Catalysed by agmatine deiminase: aguA (JRW51_00070).
D-Glucose 6-phosphate <=> D-Glucose. ATP + D-Glucose <=> ADP + D-Glucose 6-phosphate (R00299, EC 2.7.1.2). Catalysed by glucokinase: JRW51_02670.
IMP <=> Xanthosine 5'-phosphate. IMP + NAD+ + H2O <=> Xanthosine 5'-phosphate + NADH + H+ (R01130, EC 1.1.1.205). Catalysed by IMP dehydrogenase: guaB (JRW51_00710).
beta-D-Glucose <=> beta-D-Glucose 6-phosphate. ATP + beta-D-Glucose <=> ADP + beta-D-Glucose 6-phosphate (R01600, EC 2.7.1.2). Catalysed by glucokinase: JRW51_02670.
alpha-D-Glucose <=> alpha-D-Glucose 6-phosphate. ATP + alpha-D-Glucose <=> ADP + alpha-D-Glucose 6-phosphate (R01786, EC 2.7.1.2). Catalysed by glucokinase: JRW51_02670.
